Phosphatidylethanolamine Biosynthesis PE(22:5(7Z,10Z,13Z,16Z,19Z)/20:1(11Z)) (PW168809)

Organism: Rattus norvegicus
Category: Metabolic
Propagated by homology from PW016665

Reactions among these elements:
1. Ethanolamine + Adenosine triphosphate => O-Phosphoethanolamine + Adenosine diphosphate + Hydrogen Ion; enzyme: Choline/ethanolamine kinase (Chka)
2. CDP-ethanolamine + DG(22:5(7Z,10Z,13Z,16Z,19Z)/20:1(11Z)/0:0) => Cytidine monophosphate + PE(22:5(7Z,10Z,13Z,16Z,19Z)/20:1(11Z)); enzyme: Choline/ethanolaminephosphotransferase
3. PC(22:5(7Z,10Z,13Z,16Z,19Z)/20:1(11Z)) + L-Serine => Choline + PS(22:5(7Z,10Z,13Z,16Z,19Z)/20:1(11Z)); enzyme: Phosphatidylserine synthase
4. PS(22:5(7Z,10Z,13Z,16Z,19Z)/20:1(11Z)) => PE(22:5(7Z,10Z,13Z,16Z,19Z)/20:1(11Z)) + Carbon dioxide; enzyme: Phosphatidylserine decarboxylase

Proteins:
Choline/ethanolamine kinase; Choline-phosphate cytidylyltransferase B; PhosphatidylSerine SYnthase; Choline/EthanolaminePhosphoTransferase

Genes in the diagram:
Etnk2, Pcyt1b, Ptdss1, Pisd, Selenoi

Metabolites:
Adenosine diphosphate; Adenosine triphosphate; Carbon dioxide; CDP-ethanolamine; Choline; Cytidine monophosphate; Cytidine triphosphate; DG(22:5(7Z,10Z,13Z,16Z,19Z)/20:1(11Z)/0:0); Ethanolamine; Hydrogen Ion; L-Serine; O-Phosphoethanolamine; PC(22:5(7Z,10Z,13Z,16Z,19Z)/20:1(11Z)); PE(22:5(7Z,10Z,13Z,16Z,19Z)/20:1(11Z)); Phosphatidylcholine; PS(22:5(7Z,10Z,13Z,16Z,19Z)/20:1(11Z)); Pyrophosphate

Summary:
Phosphatidylethanolamines (PE) are a class of phospholipids that incorporate a phosphoric acid headgroup into a diacylglycerol backbone. They are the second most abundant phospholipid in eukaryotic cell membranes, and contrary to phosphatidylcholine, it is concentrated with phosphatidylserine in the cell membrane's inner leaflet. In Homo sapiens, there exist two phosphatidylethanolamine biosynthesis pathways. In the visualization, all enzymes that are dark green in colour are membrane-localized. The first pathway synthesizes phosphatidylethanolamine from ethanolamine via the Kennedy pathway. First, the cytosol-localized enzyme choline/ethanolamine kinase catalyzes the conversion of choline into phosphocholine. Second, choline-phosphate cytidylyltransferase, localized to the endoplasmic reticulum membrane, catalyzes the conversion of phosphocholine to CDP-choline. Last, choline/ethanolaminephosphotransferase catalyzes phosphatidylcholine biosynthesis from CDP-choline. It requires either magnesium or manganese ions as cofactors. Phosphatidylethanolamine is also synthesized from phosphatidylserine at the mitochondrial inner membrane by phosphatidylserine decarboxylase. Phosphatidylserine, itself, is synthesized using a base-exchange reaction with phosphatidylcholine. This reaction is catalyzed by phosphatidylserine synthase which is located in the endoplasmic reticulum membrane.